Organism: Saccharomyces cerevisiae
Category: Metabolite Pathway / Metabolic

Description
The biosynthesis of cardiolipin (CL) begins in the endoplasmic reticulum. Glycerone phosphate interacts with an NADPH resulting in the release of NADP and glycerol 3-phosphate. Glycerol 3-phosphate reacts with glycerol-3-phosphate O-acyltransferase resulting in the release of 1-acyl-sn-glycerol 3-phosphate (lysophosphatidic acid or LysoPA). The resulting compound reacts with an acyl-CoA via lysophosphatidate acyltransferase, resulting in the release of a phosphatidic acid (PA or 1,2-diacyl-sn-glycerol 3-phosphate). Phosphatidic acid is transported to the mitochondrial outer membrane. Once in, it gets transported into the mitochondrial inner membrane. The phosphatidic acid reacts with cytidine triphosphate through a phosphatidate cytidyltransferase resulting in the release of a CDP-diacylglycerol (CDP-DG). The resulting compound reacts with a glycerol 3-phosphate through a CDP-diacylglycerol-glycerol-3-phosphate 3-phosphatidyltransferase resulting in the release of cytidine monophosphate and phosphatidylglycerophosphate (PGP). PGP reacts with phosphatidylglycerophosphatase GEP4 resulting in the release of phosphatidylglycerol (PG). PG reacts with a CDP-DG through a cardiolipin synthase resulting in the release of CL and cytidine monophosphate. Cardiolipin remodelling begins with the removal of an acyl chain to form 1-monolysocardiolipin (1-MLCL) via the lipase Cld1p. This is followed by the enzyme Taz1p transferring an acyl chain from a phospholipid (e.g. phosphatidylcholine) to reform cardiolipin.

Steps
1. Hydrogen Ion + Glycerone phosphate + NADPH => NADP + Glycerol 3-phosphate
2. (2E)-Hexadecenoyl-CoA + Glycerol 3-phosphate => Coenzyme A + 1-palmitoylglycerol 3-phosphate; catalysed by Glycerol-3-phosphate O-acyltransferase (GPT2, SCT1)
3. Palmityl-CoA + 1-palmitoylglycerol 3-phosphate => Coenzyme A + PA(15:1(11Z)/15:1(9Z)); catalysed by oleoyl-CoA: lysophosphatidate acyltransferase (LOA1, ALE1, TGL4, SLC1, TGL5)
4. Transport: PA(15:1(11Z)/15:1(9Z)) [Endoplasmic Reticulum] => PA(15:1(11Z)/15:1(9Z)) [Mitochondrial Outer Membrane]; transporter: ERMES COMPLEX (MMM1, MDM12, MDM10, MDM34)
5. Transport: PA(15:1(11Z)/15:1(9Z)) [Mitochondrial Outer Membrane] => PA(15:1(11Z)/15:1(9Z)) [Inner Membrane]; transporter: Ups1/Mdm35p heterodimer (UPS1, MDM35)
6. Cytidine triphosphate + PA(15:1(11Z)/15:1(9Z)) + Hydrogen Ion => CDP-DG(15:1(11Z)/15:1(9Z)) + Pyrophosphate; catalysed by Phosphatidate cytidylyltransferase (CDS1, TAM41); EC 2.7.7.41
7. CDP-DG(15:1(11Z)/15:1(9Z)) + Glycerol 3-phosphate => Cytidine monophosphate + Hydrogen Ion + PGP(15:1(11Z)/15:1(9Z)); catalysed by CDP-diacylglycerol--glycerol-3-phosphate 3-phosphatidyltransferase (PGS1); EC 2.7.8.5
8. Water + PGP(15:1(11Z)/15:1(9Z)) => PG(15:1(11Z)/15:1(9Z)) + Phosphate; catalysed by Phosphatidylglycerophosphatase GEP4, mitochondrial (GEP4); EC 3.1.3.27
9. PG(15:1(11Z)/15:1(9Z)) + CDP-DG(16:0/22:1(9Z)) => Cytidine monophosphate + CL(15:1(11Z)/15:1(9Z)/16:0/22:1(9Z)) + Hydrogen Ion; catalysed by Cardiolipin synthase (CMP-forming) (CRD1); EC 2.7.8.41
10. CL(15:1(11Z)/15:1(9Z)/16:0/22:1(9Z)) => CL(15:1(11Z)/15:1(9Z)/16:0/22:1(9Z)) (the change is not specified)
11. CL(15:1(11Z)/15:1(9Z)/16:0/22:1(9Z)) => 1-MLCL(0:0/16:0/16:0/16:0); catalysed by lipase Cldp1 (CENPK1137D_3078)
12. 1-MLCL(0:0/16:0/16:0/16:0) => 2-MLCL(16:0/16:0/16:0/0:0)
13. 2-MLCL(16:0/16:0/16:0/0:0) => 2-MLCL(16:0/16:0/16:0/0:0) (the change is not specified)
14. 2-MLCL(16:0/16:0/16:0/0:0) => CL(15:1(11Z)/15:1(9Z)/16:0/22:1(9Z)); catalysed by transacylase Taz1p (CENPK1137D_1833)

Proteins
Glycerol-3-phosphate O-acyltransferase 2 (GPT2, P36148); Glycerol-3-phosphate O-acyltransferase 1 (SCT1, P32784); acyl-CoA:lyso-phospholipid acyltransferase (ALE1, Q08548); Probable 1-acyl-sn-glycerol-3-phosphate acyltransferase (SLC1, P33333); Lipase 4 (TGL4, P36165); Lysophosphatidic acid:oleoyl-CoA acyltransferase 1 (LOA1, Q06508); Lipase 5 (TGL5, Q12043); CDP-diacylglycerol--glycerol-3-phosphate 3-phosphatidyltransferase (PGS1, P25578); Phosphatidate cytidylyltransferase, mitochondrial (TAM41, P53230); Phosphatidylglycerophosphatase GEP4, mitochondrial (GEP4, P38812); Protein UPS1, mitochondrial (UPS1, Q05776); Mitochondrial distribution and morphology protein 34 (MDM34, P53083); Phosphatidate cytidylyltransferase (CDS1, P38221); Mitochondrial distribution and morphology protein 35 (MDM35, O60200); Maintenance of mitochondrial morphology protein 1 (MMM1, P41800); Mitochondrial distribution and morphology protein 10 (MDM10, P18409); Mitochondrial distribution and morphology protein 12 (MDM12, Q92328); Cardiolipin synthase (CMP-forming) (CRD1, Q07560); lipase Cldp1 (CENPK1137D_3078, N1P9W4); transacylase Taz1p (CENPK1137D_1833, N1NWI7)

Metabolites
(2E)-Hexadecenoyl-CoA; 1-MLCL(0:0/16:0/16:0/16:0); 1-palmitoylglycerol 3-phosphate; 2-MLCL(16:0/16:0/16:0/0:0); CDP-DG(15:1(11Z)/15:1(9Z)); CDP-DG(16:0/22:1(9Z)); CL(15:1(11Z)/15:1(9Z)/16:0/22:1(9Z)); Coenzyme A; Cytidine monophosphate; Cytidine triphosphate; Glycerol 3-phosphate; Glycerone phosphate; Hydrogen Ion; NADP; NADPH; PA(15:1(11Z)/15:1(9Z)); PG(15:1(11Z)/15:1(9Z)); PGP(15:1(11Z)/15:1(9Z)); Palmityl-CoA; Phosphate; Pyrophosphate; Water

References
PMID 8196651, PMID 7961476, PMID 15210723, PMID 7476212, PMID 8789261, PMID 9169874, PMID 11544256, PMID 8196765, PMID 24374639, PMID 7608137, PMID 1332308, PMID 8972579, PMID 8203164

Pathway: Cardiolipin Biosynthesis CL(15:1(11Z)/15:1(9Z)/16:0/22:1(9Z)) (SMP0011084, PW011942)